One subsystem of BO (cumbof/muODE), a genome-scale metabolic model of an organism or community that the file does not name: 3 reactions and 6 genes.

- Glucose-1-phosphate + TTP <-> PPi + dTDPglucose in the cytosol. dTTP:alpha-D-glucose-1-phosphate thymidylyltransferase (EC 2.7.7.24), encoded by CP012938_1_1163 or CP012938_1_1918.
- dTDPglucose -> H2O + dTDP-4-oxo-6-deoxy-D-glucose in the cytosol. dTDPglucose 4,6-hydro-lyase (EC 4.2.1.46), encoded by CP012938_1_1162 or CP012938_1_1919.
- Acetyl-CoA + dTDP-4-amino-4,6-dideoxy-D-galactose -> H+ + CoA + dTDP-4-acetamido-4,6-dideoxy-D-galactose in the cytosol. dTDP-4-amino-4,6-dideoxy-D-glucose acetyltransferase (EC 4.6.1.12), encoded by CP012938_1_3931 or CP012938_1_817.

Genes: CP012938_1_1163, CP012938_1_1918, CP012938_1_1162, CP012938_1_1919, CP012938_1_3931, CP012938_1_817

Subsystem: dTDP-N-acetylthomosamine biosynthesis